One subsystem of filtered-Reactions.tbl (DriesClose/Validation-PaRMMoSaHN), a genome-scale metabolic model of an organism or community that the file does not name: 26 reactions and 9 genes.

1. D-Fructose-1,6-bisphosphate 1-phosphohydrolase, EC 3.1.3.11
   H2O + D-fructose-1,6-bisphosphate -> Phosphate + D-fructose-6-phosphate  (cytosol)
   Genes: KDHFCO_01395

2. D-Fructose 6-phosphate:D-glyceraldehyde-3-phosphate glycolaldehyde transferase, EC 2.2.1.1
   D-fructose-6-phosphate + Glyceraldehyde3-phosphate <-> D-Xylulose5-phosphate + D-Erythrose4-phosphate  (cytosol)
   Genes: KDHFCO_04545

3. D-Xylulose-5-phosphate:formaldehyde glycolaldehydetransferase, EC 2.2.1.3
   D-Xylulose5-phosphate + Formaldehyde -> Glycerone + Glyceraldehyde3-phosphate  (cytosol)
   Genes: KDHFCO_04545

4. D-glyceraldehyde-3-phosphate aldose-ketose-isomerase, EC 5.3.1.1
   Glyceraldehyde3-phosphate <-> Glycerone-phosphate  (cytosol)
   Genes: KDHFCO_07435

5. D-fructose-1,6-bisphosphate D-glyceraldehyde-3-phosphate-lyase (glycerone-phosphate-forming), EC 4.1.2.13, 4.1.2.7
   D-fructose-1,6-bisphosphate <-> Glycerone-phosphate + Glyceraldehyde3-phosphate  (cytosol)
   Genes: KDHFCO_11230

6. Sedoheptulose 1,7-bisphosphate D-glyceraldehyde-3-phosphate-lyase, EC 4.1.2.13, 4.1.2.7
   Sedoheptulose 1,7-bisphosphate <-> Glycerone-phosphate + D-Erythrose4-phosphate  (cytosol)
   Genes: KDHFCO_11230

7. D-Fructose 1-phosphate D-glyceraldehyde-3-phosphate-lyase, EC 4.1.2.13, 4.1.2.7
   D-fructose-1-phosphate <-> Glycerone-phosphate + D-Glyceraldehyde  (cytosol)
   Genes: KDHFCO_11230

8. beta-D-fructose-1,6-bisphosphate D-glyceraldehyde-3-phosphate-lyase (glycerone-phosphate-forming), EC 4.1.2.13, 4.1.2.7
   1,6-di-O-phosphonato-beta-D-fructofuranose <-> Glycerone-phosphate + Glyceraldehyde3-phosphate  (cytosol)
   Genes: KDHFCO_11230

9. D-Glyceraldehyde-3-phosphate:NAD+ oxidoreductase(phosphorylating), EC 1.2.1.12
   Phosphate + NAD + Glyceraldehyde3-phosphate <-> H+ + NADH + 1,3-Bisphospho-D-glycerate  (cytosol)
   Genes: KDHFCO_02840 or KDHFCO_13210

10. ATP:3-phospho-D-glycerate 1-phosphotransferase, EC 2.7.2.3
   ATP + 3-Phosphoglycerate <-> ADP + 1,3-Bisphospho-D-glycerate  (cytosol)
   Genes: KDHFCO_01325

11. Sedoheptulose-7-phosphate:D-glyceraldehyde-3-phosphate glycolaldehyde transferase, EC 2.2.1.1
   Glyceraldehyde3-phosphate + Sedoheptulose7-phosphate <-> ribose-5-phosphate + D-Xylulose5-phosphate  (cytosol)
   Genes: KDHFCO_04545

12. D-ribose-5-phosphate aldose-ketose-isomerase, EC 5.3.1.6
   ribose-5-phosphate <-> D-Ribulose5-phosphate  (cytosol)
   Genes: KDHFCO_13065

13. D-Ribulose-5-phosphate 3-epimerase, EC 5.1.3.1
   D-Ribulose5-phosphate <-> D-Xylulose5-phosphate  (cytosol)
   Genes: KDHFCO_11400

14. D-xylulose-5-phosphate:thiamin diphosphate glycolaldehydetransferase, EC 2.2.1.1
   TPP + D-Xylulose5-phosphate <-> Glyceraldehyde3-phosphate + 2-(1,2-Dihydroxyethyl)-TPP  (cytosol)
   Genes: KDHFCO_04545

15. sedoheptulose-7-phosphate:D-glyceraldehyde-3-phosphate glyceronetransferase, EC 2.2.1.2
   Glyceraldehyde3-phosphate + Sedoheptulose7-phosphate <-> D-fructose-6-phosphate + D-Erythrose4-phosphate  (cytosol)

16. beta-D-Fructose 6-phosphate:D-glyceraldehyde-3-phosphate glycolaldehyde transferase, EC 2.2.1.1
   Glyceraldehyde3-phosphate + 6-O-phosphonato-beta-D-fructofuranose <-> D-Xylulose5-phosphate + D-Erythrose4-phosphate  (cytosol)
   Genes: KDHFCO_04545

17. Sedoheptulose-7-phosphate:D-glyceraldehyde-3-phosphate glycolaldehyde transferase, EC 2.2.1.1
   Glyceraldehyde3-phosphate + Sedoheptulose7-phosphate <-> D-Xylulose5-phosphate + alpha-D-Ribose 5-phosphate  (cytosol)
   Genes: KDHFCO_04545

18. D-ribose-5-phosphate aldose-ketose-isomerase, EC 5.3.1.6
   alpha-D-Ribose 5-phosphate <-> D-Ribulose5-phosphate  (cytosol)
   Genes: KDHFCO_13065

19. sedoheptulose-7-phosphate:D-glyceraldehyde-3-phosphate glycolaldehydetransferase, EC 2.2.1.1
   Aminofructose 6-phosphate + alpha-D-Ribose 5-phosphate <-> Sedoheptulose7-phosphate + Iminoerythrose 4-phosphate  (cytosol)
   Genes: KDHFCO_04545

20. sedoheptulose-7-phosphate:D-glyceraldehyde-3-phosphate glycolaldehydetransferase, EC 2.2.1.1
   ribose-5-phosphate + Aminofructose 6-phosphate <-> Sedoheptulose7-phosphate + Iminoerythrose 4-phosphate  (cytosol)
   Genes: KDHFCO_04545

21. D-Sedoheptulose-7-phosphate:thiamin diphosphate glycolaldehydetransferase, EC 2.2.1.1
   TPP + Sedoheptulose7-phosphate <-> ribose-5-phosphate + 2-(1,2-Dihydroxyethyl)-TPP  (cytosol)
   Genes: KDHFCO_04545

22. alpha,beta-Dihydroxyethyl-TPP:formaldehyde glycolaldehydetransferase, EC 2.2.1.3
   Formaldehyde + 2-(1,2-Dihydroxyethyl)-TPP -> TPP + Glycerone  (cytosol)
   Genes: KDHFCO_04545

23. D-Sedoheptulose-7-phosphate:thiamin diphosphate glycolaldehydetransferase, EC 2.2.1.1
   TPP + Sedoheptulose7-phosphate <-> 2-(1,2-Dihydroxyethyl)-TPP + alpha-D-Ribose 5-phosphate  (cytosol)
   Genes: KDHFCO_04545

24. beta-D-Fructose 1,6-bisphosphate 1-phosphohydrolase, EC 3.1.3.11
   H2O + 1,6-di-O-phosphonato-beta-D-fructofuranose -> Phosphate + 6-O-phosphonato-beta-D-fructofuranose  (cytosol)
   Genes: KDHFCO_01395

25. Fructose-bisphosphatase, EC 3.1.3.11
   H2O + 1,6-di-O-phosphonato-beta-D-fructofuranose -> Phosphate + D-fructose-6-phosphate  (cytosol)
   Genes: KDHFCO_01395

26. Ribulose Phosphate 3 Epimerase, EC 5.1.3.1
   L-ribulose-5-phosphate <-> L-Xylulose 5-phosphate  (cytosol)
   Genes: KDHFCO_11400

Genes: KDHFCO_01395, KDHFCO_07435, KDHFCO_13065, KDHFCO_02840, KDHFCO_13210, KDHFCO_04545, KDHFCO_11230, KDHFCO_01325, KDHFCO_11400

Subsystem: formaldehyde assimilation III (dihydroxyacetone cycle)